Metabolic pathways - Actinomyces massiliensis (part 3 of 5)
KEGG pathway amas01100
Organism: Actinomyces massiliensis (Prokaryotes > Bacteria > Actinomycetota > Actinomyces)
The steps and any description are KEGG's general ones. This genome's genes are matched to them by orthology.

Tetrahydrofolate biosynthesis, GTP => THF (module M00126, partly present):
(12) Dihydrofolate <=> Tetrahydrofolate. Tetrahydrofolate + NAD+ <=> Dihydrofolate + NADH + H+ (R00936, EC 1.5.1.3). Catalysed by dihydrofolate reductase: QU670_09845. Alternatively: Tetrahydrofolate + NADP+ <=> Dihydrofolate + NADPH + H+ (R00939, EC 1.5.1.3). Catalysed by dihydrofolate reductase: QU670_09845.

Pentose phosphate pathway (Pentose phosphate cycle) (module M00004, partly present):
(1) beta-D-Glucose 6-phosphate <=> D-Glucono-1,5-lactone 6-phosphate. Reaction R02736 (zwf), as in step 1 of module M00006. Alternatively: Reaction R10907 (zwf), as in step 1 of module M00006.
(2) D-Glucono-1,5-lactone 6-phosphate <=> 6-Phospho-D-gluconate. Reaction R02035 (pgl), as in step 2 of module M00006.
(3) 6-Phospho-D-gluconate <=> D-Ribulose 5-phosphate. Reaction R01528 (gndA), as in step 3 of module M00006. Alternatively: Reaction R10221 (gndA), as in step 3 of module M00006.
(4) D-Ribulose 5-phosphate <=> D-Xylulose 5-phosphate (R01529, EC 5.1.3.1). Catalysed by ribulose-phosphate 3-epimerase: rpe (QU670_08670).
(5) From the product of step 3: D-Ribulose 5-phosphate <=> D-Ribose 5-phosphate. D-Ribose 5-phosphate <=> D-Ribulose 5-phosphate (R01056, EC 5.3.1.6). Catalysed by ribose 5-phosphate isomerase B: QU670_04745, QU670_12060.
(6) D-Ribose 5-phosphate + D-Xylulose 5-phosphate <=> Sedoheptulose 7-phosphate + D-Glyceraldehyde 3-phosphate. Sedoheptulose 7-phosphate + D-Glyceraldehyde 3-phosphate <=> D-Ribose 5-phosphate + D-Xylulose 5-phosphate (R01641, EC 2.2.1.1). Catalysed by transketolase: QU670_00225, QU670_00230, tkt (QU670_03135).
(7) Sedoheptulose 7-phosphate + D-Glyceraldehyde 3-phosphate <=> D-Erythrose 4-phosphate + D-Fructose 6-phosphate. Reaction R08575. No gene is listed for this step.
(8) D-Erythrose 4-phosphate + D-Xylulose 5-phosphate <=> D-Fructose 6-phosphate + D-Glyceraldehyde 3-phosphate. D-Fructose 6-phosphate + D-Glyceraldehyde 3-phosphate <=> D-Erythrose 4-phosphate + D-Xylulose 5-phosphate (R01067, EC 2.2.1.1). Catalysed by transketolase: QU670_00225, QU670_00230, tkt.
(9) D-Fructose 6-phosphate <=> alpha-D-Glucose 6-phosphate. Reaction R13199 (pgi), as in step 2 of module M00001.
(10) alpha-D-Glucose 6-phosphate <=> beta-D-Glucose 6-phosphate (R02739, EC 5.1.3.15, 5.3.1.9). Catalysed by glucose-6-phosphate 1-epimerase: QU670_07490; glucose-6-phosphate isomerase: pgi.

Heme biosynthesis, plants and bacteria, glutamate => heme (module M00121, partly present):
(1) L-Glutamate <=> L-Glutamyl-tRNA(Glu). tRNA(Glu) + L-Glutamate + ATP <=> L-Glutamyl-tRNA(Glu) + Diphosphate + AMP (R05578, EC 6.1.1.17). Catalysed by glutamyl-tRNA synthetase: gltX (QU670_06410).
(2) L-Glutamyl-tRNA(Glu) <=> (S)-4-Amino-5-oxopentanoate. Reaction R04109 (QU670_13485), as in step 1 of module M00846.
(3) (S)-4-Amino-5-oxopentanoate <=> 5-Aminolevulinate. Reaction R02272 (QU670_13530), as in step 2 of module M00846.
(4) 5-Aminolevulinate <=> Porphobilinogen. Reaction R00036 (hemB), as in step 3 of module M00846.
(5) Porphobilinogen <=> Hydroxymethylbilane. Reaction R00084 (hemC), as in step 4 of module M00846.
(6) Hydroxymethylbilane <=> Uroporphyrinogen III. Reaction R03165 (QU670_13515), as in step 5 of module M00846.
(7) Uroporphyrinogen III <=> Coproporphyrinogen III. Uroporphyrinogen III <=> Coproporphyrinogen III + 4 CO2 (R03197, EC 4.1.1.37). Catalysed by uroporphyrinogen decarboxylase: QU670_13490.
(8) Coproporphyrinogen III <=> Protoporphyrinogen IX. Reaction R03220 or R06895. No gene is listed for this step.
(9) Protoporphyrinogen IX <=> Protoporphyrin. Protoporphyrinogen IX + 3 Oxygen <=> Protoporphyrin + 3 Hydrogen peroxide (R03222, EC 1.3.3.4). Catalysed by protoporphyrinogen/coproporphyrinogen III oxidase: QU670_13505. Alternatively: Protoporphyrinogen IX + 3 Quinone <=> Protoporphyrin + 3 Hydroquinone (R09489, EC 1.3.5.3). Catalysed by menaquinone-dependent protoporphyrinogen oxidase: QU670_05985.
(10) Protoporphyrin <=> Heme. Protoporphyrin + Fe2+ <=> Heme + 2 H+ (R00310, EC 4.98.1.1). Catalysed by protoporphyrin/coproporphyrin ferrochelatase: QU670_13480.

Gluconeogenesis, oxaloacetate => fructose-6P (module M00003, partly present):
(1) Oxaloacetate <=> Phosphoenolpyruvate. GTP + Oxaloacetate <=> GDP + Phosphoenolpyruvate + CO2 (R00431, EC 4.1.1.32). Catalysed by phosphoenolpyruvate carboxykinase (GTP): QU670_01890. Alternatively: ITP + Oxaloacetate <=> IDP + Phosphoenolpyruvate + CO2 (R00726, EC 4.1.1.32). Catalysed by phosphoenolpyruvate carboxykinase (GTP): QU670_01890.
(2) Phosphoenolpyruvate <=> 2-Phospho-D-glycerate. Reaction R00658 (eno), as in step 9 of module M00001.
(3) 2-Phospho-D-glycerate <=> 3-Phospho-D-glycerate. Reaction R01518 (QU670_13055), as in step 8 of module M00001.
(4) 3-Phospho-D-glycerate <=> 3-Phospho-D-glyceroyl phosphate. Reaction R01512 (QU670_08315), as in step 7 of module M00001.
(5) 3-Phospho-D-glyceroyl phosphate <=> D-Glyceraldehyde 3-phosphate. Reaction R01061 (gap), as in step 6 of module M00001.
(6) D-Glyceraldehyde 3-phosphate <=> Glycerone phosphate. Reaction R01015 (tpiA), as in step 5 of module M00001.
(7) Glycerone phosphate + D-Glyceraldehyde 3-phosphate <=> D-Fructose 1,6-bisphosphate. Reaction R01068 (QU670_00575, fbaA, QU670_12780), as in step 4 of module M00001.
(8) D-Fructose 1,6-bisphosphate <=> D-Fructose 6-phosphate. Reaction R00762. No gene is listed for this step.

Heme biosynthesis, bacteria, glutamyl-tRNA => coproporphyrin III => heme (module M00926, partly present):
(1) L-Glutamyl-tRNA(Glu) <=> (S)-4-Amino-5-oxopentanoate. Reaction R04109 (QU670_13485), as in step 1 of module M00846.
(2) (S)-4-Amino-5-oxopentanoate <=> 5-Aminolevulinate. Reaction R02272 (QU670_13530), as in step 2 of module M00846.
(3) 5-Aminolevulinate <=> Porphobilinogen. Reaction R00036 (hemB), as in step 3 of module M00846.
(4) Porphobilinogen <=> Hydroxymethylbilane. Reaction R00084 (hemC), as in step 4 of module M00846.
(5) Hydroxymethylbilane <=> Uroporphyrinogen III. Reaction R03165 (QU670_13515), as in step 5 of module M00846.
(6) Uroporphyrinogen III <=> Coproporphyrinogen III. Reaction R03197 (QU670_13490), as in step 7 of module M00121.
(7) Coproporphyrinogen III <=> Coproporphyrin III. Coproporphyrinogen III + 3 Oxygen <=> Coproporphyrin III + 3 Hydrogen peroxide (R04178, EC 1.3.3.15). Catalysed by protoporphyrinogen/coproporphyrinogen III oxidase: QU670_13505.
(8) Coproporphyrin III <=> Fe-coproporphyrin III. Fe-coproporphyrin III + 2 H+ <=> Coproporphyrin III + Fe2+ (R11329, EC 4.99.1.9). Catalysed by protoporphyrin/coproporphyrin ferrochelatase: QU670_13480.
(9) Fe-coproporphyrin III <=> Heme. Reaction R11522. No gene is listed for this step.

Menaquinone biosynthesis, chorismate (+ polyprenyl-PP) => menaquinol (module M00116, partly present):
(1) Chorismate <=> Isochorismate (R01717, EC 5.4.4.2). Catalysed by isochorismate synthase: QU670_12530.
(2) Isochorismate <=> 2-Succinyl-5-enolpyruvyl-6-hydroxy-3-cyclohexene-1-carboxylate. Isochorismate + 2-Oxoglutarate <=> 2-Succinyl-5-enolpyruvyl-6-hydroxy-3-cyclohexene-1-carboxylate + CO2 (R08165, EC 2.2.1.9). Catalysed by 2-succinyl-5-enolpyruvyl-6-hydroxy-3-cyclohexene-1-carboxylate synthase: menD (QU670_11505).
(3) 2-Succinyl-5-enolpyruvyl-6-hydroxy-3-cyclohexene-1-carboxylate <=> (1R,6R)-6-Hydroxy-2-succinylcyclohexa-2,4-diene-1-carboxylate. Reaction R08166. No gene is listed for this step.
(4) (1R,6R)-6-Hydroxy-2-succinylcyclohexa-2,4-diene-1-carboxylate <=> 2-Succinylbenzoate. 2-Succinylbenzoate + H2O <=> (1R,6R)-6-Hydroxy-2-succinylcyclohexa-2,4-diene-1-carboxylate (R04031, EC 4.2.1.113). Catalysed by o-succinylbenzoate synthase: QU670_11510.
(5) 2-Succinylbenzoate <=> 2-Succinylbenzoyl-CoA. ATP + 2-Succinylbenzoate + CoA <=> AMP + Diphosphate + 2-Succinylbenzoyl-CoA (R04030, EC 6.2.1.26). Catalysed by o-succinylbenzoate---CoA ligase: QU670_11595.
(6) 2-Succinylbenzoyl-CoA <=> 1,4-Dihydroxy-2-naphthoyl-CoA. 2-Succinylbenzoyl-CoA <=> 1,4-Dihydroxy-2-naphthoyl-CoA + H2O (R07263, EC 4.1.3.36). Catalysed by naphthoate synthase: QU670_11545.
(7) 1,4-Dihydroxy-2-naphthoyl-CoA <=> 1,4-Dihydroxy-2-naphthoate. Reaction R07262. No gene is listed for this step.
(8) 1,4-Dihydroxy-2-naphthoate + all-trans-Polyprenyl diphosphate <=> Demethylmenaquinol. all-trans-Polyprenyl diphosphate + 1,4-Dihydroxy-2-naphthoate <=> Demethylmenaquinol + Diphosphate + CO2 (R10757, EC 2.5.1.74). Catalysed by 1,4-dihydroxy-2-naphthoate polyprenyltransferase: QU670_11585.
(9) Demethylmenaquinol <=> Menaquinol. Demethylmenaquinol + S-Adenosyl-L-methionine <=> Menaquinol + S-Adenosyl-L-homocysteine (R09736, EC 2.1.1.163). Catalysed by demethylmenaquinone methyltransferase / 2-methoxy-6-polyprenyl-1,4-benzoquinol methylase: QU670_11495.

De novo pyrimidine biosynthesis, glutamine (+ PRPP) => UMP (module M00051, partly present):
(1) L-Glutamine <=> Carbamoyl phosphate. 2 ATP + L-Glutamine + HCO3- + H2O <=> 2 ADP + Orthophosphate + L-Glutamate + Carbamoyl phosphate (R00575, EC 6.3.5.5). Catalysed by carbamoyl-phosphate synthase large subunit: carB (QU670_08755); carbamoyl-phosphate synthase small subunit: carA (QU670_08760).
(2) Carbamoyl phosphate <=> N-Carbamoyl-L-aspartate. Carbamoyl phosphate + L-Aspartate <=> Orthophosphate + N-Carbamoyl-L-aspartate (R01397, EC 2.1.3.2). Catalysed by aspartate carbamoyltransferase catalytic subunit: QU670_08770.
(3) N-Carbamoyl-L-aspartate <=> (S)-Dihydroorotate. (S)-Dihydroorotate + H2O <=> N-Carbamoyl-L-aspartate (R01993, EC 3.5.2.3). Catalysed by dihydroorotase: QU670_08765.
(4) (S)-Dihydroorotate <=> Orotate. (S)-Dihydroorotate + Quinone <=> Orotate + Hydroquinone (R01868, EC 1.3.5.2). Catalysed by dihydroorotate dehydrogenase: QU670_09600.
(5) Orotate + 5-Phospho-alpha-D-ribose 1-diphosphate <=> Orotidine 5'-phosphate. Orotidine 5'-phosphate + Diphosphate <=> Orotate + 5-Phospho-alpha-D-ribose 1-diphosphate (R01870, EC 2.4.2.10). Catalysed by orotate phosphoribosyltransferase: pyrE (QU670_01815).
(6) Orotidine 5'-phosphate <=> UMP. Orotidine 5'-phosphate <=> UMP + CO2 (R00965, EC 4.1.1.23). Catalysed by orotidine-5'-phosphate decarboxylase: pyrF (QU670_08750).

Trehalose biosynthesis, D-glucose-1P => trehalose (module M00565, partly present):
(1) D-Glucose 1-phosphate <=> ADP-glucose. ATP + D-Glucose 1-phosphate <=> Diphosphate + ADP-glucose (R00948, EC 2.7.7.27). Catalysed by glucose-1-phosphate adenylyltransferase: QU670_07090.
(2) ADP-glucose <=> Amylose. Reaction R02421. No gene is listed for this step.
(3) Amylose <=> Starch (R02110, EC 2.4.1.18). Catalysed by 1,4-alpha-glucan branching enzyme: glgB (QU670_10160).
(4) Starch <=> Maltodextrin. Starch + n H2O <=> (n+1) Maltodextrin (R11261, EC 3.2.1.68). Catalysed by isoamylase: glgX (QU670_09080), glgX (QU670_10110).
(5) Maltodextrin <=> 1-alpha-D-[(1->4)-alpha-D-Glucosyl](n-1)-alpha-D-glucopyranoside (R01824, EC 5.4.99.15). Catalysed by (1->4)-alpha-D-glucan 1-alpha-D-glucosylmutase: treY (QU670_09085).
(6) 1-alpha-D-[(1->4)-alpha-D-Glucosyl](n-1)-alpha-D-glucopyranoside <=> alpha,alpha-Trehalose. 1-alpha-D-[(1->4)-alpha-D-Glucosyl](n-1)-alpha-D-glucopyranoside + H2O <=> alpha,alpha-Trehalose + Maltodextrin (R11256, EC 3.2.1.141). Catalysed by maltooligosyltrehalose trehalohydrolase: treZ (QU670_09090).

Pyrimidine deoxyribonucleotide biosynthesis, UDP => dTTP (module M00938, partly present):
(1) UDP <=> dUDP. Reaction R02018 (nrdE, nrdF), as in step 7 of module M00053.
(2) dUDP <=> dUTP. Reaction R02331 (ndk), as in step 8 of module M00053.
(3) dUTP <=> dUMP. Reaction R02100. No gene is listed for this step.
(4) dUMP <=> dTMP. dUMP + 5,10-Methylenetetrahydrofolate <=> Dihydrofolate + dTMP (R02101, EC 2.1.1.45). Catalysed by thymidylate synthase: QU670_09840.
(5) dTMP <=> dTDP. ATP + dTMP <=> ADP + dTDP (R02094, EC 2.7.4.9). Catalysed by dTMP kinase: tmk (QU670_13085).
(6) dTDP <=> dTTP. ATP + dTDP <=> ADP + dTTP (R02093, EC 2.7.4.6). Catalysed by nucleoside-diphosphate kinase: ndk.

C5 isoprenoid biosynthesis, mevalonate pathway (module M00095, partly present):
(1) Acetyl-CoA <=> Acetoacetyl-CoA. Reaction R00238. No gene is listed for this step.
(2) Acetoacetyl-CoA + Acetyl-CoA <=> (S)-3-Hydroxy-3-methylglutaryl-CoA. Reaction R01978. No gene is listed for this step.
(3) (S)-3-Hydroxy-3-methylglutaryl-CoA <=> (R)-Mevalonate. Reaction R02082. No gene is listed for this step.
(4) (R)-Mevalonate <=> (R)-5-Phosphomevalonate. ATP + (R)-Mevalonate <=> ADP + (R)-5-Phosphomevalonate (R02245, EC 2.7.1.36). Catalysed by mevalonate kinase: mvk (QU670_05350).
(5) (R)-5-Phosphomevalonate <=> (R)-5-Diphosphomevalonate. ATP + (R)-5-Phosphomevalonate <=> ADP + (R)-5-Diphosphomevalonate (R03245, EC 2.7.4.2). Catalysed by phosphomevalonate kinase: QU670_05340.
(6) (R)-5-Diphosphomevalonate <=> Isopentenyl diphosphate. ATP + (R)-5-Diphosphomevalonate <=> ADP + Orthophosphate + Isopentenyl diphosphate + CO2 (R01121, EC 4.1.1.33). Catalysed by diphosphomevalonate decarboxylase: mvaD (QU670_05345).
(7) Isopentenyl diphosphate <=> Dimethylallyl diphosphate. Reaction R01123 (fni), as in step 8 of module M00096.

Denitrification, nitrate => nitrogen (module M00529, partly present):
(1) Nitrate <=> Nitrite. Reaction R00798 (QU670_10770, narH, narI), as in step 1 of module M00530.
(2) Nitrite <=> Nitric oxide. Nitric oxide + H2O + Ferricytochrome c <=> Nitrite + Ferrocytochrome c + H+ (R00783, EC 1.7.2.1). Catalysed by nitrite reductase (NO-forming): QU670_10675. Alternatively: Nitric oxide + H2O + Oxidized azurin <=> Nitrite + Reduced azurin + H+ (R00785, EC 1.7.2.1). Catalysed by nitrite reductase (NO-forming): QU670_10675.
(3) Nitric oxide <=> Nitrous oxide. 2 Nitric oxide + 2 Ferrocytochrome c + 2 H+ <=> Nitrous oxide + 2 Ferricytochrome c + H2O (R00294, EC 1.7.2.5). Catalysed by nitric oxide reductase subunit B: QU670_05435.
(4) Nitrous oxide <=> Nitrogen. Reaction R02804. No gene is listed for this step.

Fatty acid biosynthesis, initiation (module M00082, partly present):
(1) Acetyl-CoA <=> Malonyl-CoA. ATP + Acetyl-CoA + HCO3- <=> ADP + Orthophosphate + Malonyl-CoA (R00742, EC 6.4.1.2). Catalysed by acetyl-CoA/propionyl-CoA/long-chain acyl-CoA carboxylase, biotin carboxylase, biotin carboxyl carrier protein: QU670_08660.
(2) Malonyl-CoA <=> Malonyl-[acyl-carrier protein]. Malonyl-CoA + Acyl-carrier protein <=> CoA + Malonyl-[acyl-carrier protein] (R01626, EC 2.3.1.39, 2.3.1.-). Catalysed by [acyl-carrier-protein] S-malonyltransferase: QU670_01050; fatty acid synthase, bacteria type: QU670_08650.
(3) From the substrate of step 1: Acetyl-CoA <=> Acetyl-[acyl-carrier protein]. Acetyl-CoA + Acyl-carrier protein <=> CoA + Acetyl-[acyl-carrier protein] (R01624, EC 2.3.1.-). Catalysed by fatty acid synthase, bacteria type: QU670_08650.
(4) Acetyl-[acyl-carrier protein] + Malonyl-[acyl-carrier protein] <=> Acetoacetyl-[acp]. Reaction R04355 (QU670_09380, QU670_08650), as in step 1 of module M00083.

Molybdenum cofactor biosynthesis, GTP => molybdenum cofactor (module M00880, partly present):
(1) GTP <=> (8S)-3',8-Cyclo-7,8-dihydroguanosine 5'-triphosphate. GTP + S-Adenosyl-L-methionine + Reduced acceptor <=> (8S)-3',8-Cyclo-7,8-dihydroguanosine 5'-triphosphate + 5'-Deoxyadenosine + L-Methionine + Acceptor (R09394, EC 4.1.99.22). Catalysed by GTP 3',8-cyclase: moaA (QU670_10695).
(2) (8S)-3',8-Cyclo-7,8-dihydroguanosine 5'-triphosphate <=> Precursor Z. (8S)-3',8-Cyclo-7,8-dihydroguanosine 5'-triphosphate + H2O <=> Precursor Z + Diphosphate (R11372, EC 4.6.1.17). Catalysed by cyclic pyranopterin monophosphate synthase: moaC (QU670_10720).
(3) Precursor Z <=> Molybdopterin. Precursor Z + 2 Thiocarboxy-[sulfur-carrier protein] <=> Molybdopterin + 2 Sulfur-carrier protein (R09395, EC 2.8.1.12). Catalysed by molybdopterin synthase catalytic subunit: QU670_10710.
(4) Molybdopterin <=> Adenylated molybdopterin. Reaction R09726. No gene is listed for this step.
(5) Adenylated molybdopterin <=> Molybdoenzyme molybdenum cofactor. Adenylated molybdopterin + Molybdate <=> Molybdoenzyme molybdenum cofactor + AMP + H2O (R09735, EC 2.10.1.1). Catalysed by molybdopterin molybdotransferase: QU670_10715, QU670_12645.

Phenylalanine biosynthesis, chorismate => phenylpyruvate => phenylalanine (module M00024, partly present):
(1) Chorismate <=> Prephenate (R01715, EC 5.4.99.5). Catalysed by chorismate mutase: QU670_04880.
(2) Prephenate <=> Phenylpyruvate. Prephenate <=> Phenylpyruvate + H2O + CO2 (R01373, EC 4.2.1.51). Catalysed by prephenate dehydratase: pheA (QU670_13995).
(3) Phenylpyruvate <=> L-Phenylalanine. L-Phenylalanine + 2-Oxoglutarate <=> Phenylpyruvate + L-Glutamate (R00694, EC 2.6.1.1, 2.6.1.9). Catalysed by aspartate aminotransferase: QU670_03295; histidinol-phosphate aminotransferase: hisC, QU670_05830.

Tyrosine biosynthesis, chorismate => HPP => tyrosine (module M00025, partly present):
(1) Chorismate <=> Prephenate. Reaction R01715 (QU670_04880), as in step 1 of module M00024.
(2) Prephenate <=> 3-(4-Hydroxyphenyl)pyruvate. Prephenate + NAD+ <=> 3-(4-Hydroxyphenyl)pyruvate + CO2 + NADH + H+ (R01728, EC 1.3.1.12). Catalysed by prephenate dehydrogenase: QU670_08355.
(3) 3-(4-Hydroxyphenyl)pyruvate <=> L-Tyrosine. L-Tyrosine + 2-Oxoglutarate <=> 3-(4-Hydroxyphenyl)pyruvate + L-Glutamate (R00734, EC 2.6.1.1, 2.6.1.9). Catalysed by aspartate aminotransferase: QU670_03295; histidinol-phosphate aminotransferase: hisC, QU670_05830.

Assimilatory sulfate reduction, sulfate => H2S (module M00176, partly present):
(1) Sulfate <=> Adenylyl sulfate. ATP + Sulfate <=> Diphosphate + Adenylyl sulfate (R00529, EC 2.7.7.4). Catalysed by sulfate adenylyltransferase subunit 1: QU670_04990; sulfate adenylyltransferase subunit 2: cysD (QU670_04995).
(2) Adenylyl sulfate <=> 3'-Phosphoadenylyl sulfate. Reaction R00509. No gene is listed for this step.
(3) 3'-Phosphoadenylyl sulfate <=> Sulfite. Thioredoxin + 3'-Phosphoadenylyl sulfate <=> Thioredoxin disulfide + Sulfite + Adenosine 3',5'-bisphosphate (R02021, EC 1.8.4.8). Catalysed by phosphoadenosine phosphosulfate reductase: QU670_05000.
(4) Sulfite <=> Hydrogen sulfide. Hydrogen sulfide + 6 Oxidized ferredoxin + 3 H2O <=> Sulfite + 6 Reduced ferredoxin + 6 H+ (R00859, EC 1.8.7.1). Catalysed by sulfite reductase (ferredoxin): QU670_05005.

Isoleucine biosynthesis, pyruvate => 2-oxobutanoate (module M00535, partly present):
(1) Pyruvate <=> (R)-2-Methylmalate. Reaction R07399. No gene is listed for this step.
(2) (R)-2-Methylmalate <=> 2-Methylmaleate. (R)-2-Methylmalate <=> 2-Methylmaleate + H2O (R03896, EC 4.2.1.35). Catalysed by 3-isopropylmalate/(R)-2-methylmalate dehydratase large subunit: leuC; 3-isopropylmalate/(R)-2-methylmalate dehydratase small subunit: leuD.
(3) 2-Methylmaleate <=> D-erythro-3-Methylmalate. 2-Methylmaleate + H2O <=> D-erythro-3-Methylmalate (R03898, EC 4.2.1.35). Catalysed by 3-isopropylmalate/(R)-2-methylmalate dehydratase large subunit: leuC; 3-isopropylmalate/(R)-2-methylmalate dehydratase small subunit: leuD.
(4) D-erythro-3-Methylmalate <=> 2-Oxobutanoate. 2-Oxobutanoate + CO2 + NADH + H+ <=> D-erythro-3-Methylmalate + NAD+ (R00994, EC 1.1.1.85). Catalysed by 3-isopropylmalate dehydrogenase: QU670_06100.

Galactose degradation, Leloir pathway, galactose => alpha-D-glucose-1P (module M00632, partly present):
(1) D-Galactose <=> alpha-D-Galactose (R10619, EC 5.1.3.3). Catalysed by aldose 1-epimerase: QU670_03220.
(2) alpha-D-Galactose <=> alpha-D-Galactose 1-phosphate. ATP + alpha-D-Galactose <=> ADP + alpha-D-Galactose 1-phosphate (R01092, EC 2.7.1.6). Catalysed by galactokinase: galK (QU670_04385).
(3) alpha-D-Galactose 1-phosphate + UDP-glucose <=> UDP-alpha-D-galactose + D-Glucose 1-phosphate. Reaction R00955. No gene is listed for this step.
(4) UDP-alpha-D-galactose <=> UDP-glucose. Reaction R00291 (galE), as in step 1 of module M01004.

Cysteine biosynthesis, methionine => cysteine (module M00609, partly present):
(1) L-Methionine <=> S-Adenosyl-L-methionine. Orthophosphate + Diphosphate + S-Adenosyl-L-methionine <=> ATP + L-Methionine + H2O (R00177, EC 2.5.1.6). Catalysed by S-adenosylmethionine synthetase: metK (QU670_08730).
(2) S-Adenosyl-L-methionine <=> S-Adenosyl-L-homocysteine. Reaction R10404. No gene is listed for this step.
(3) S-Adenosyl-L-homocysteine <=> S-Ribosyl-L-homocysteine. S-Adenosyl-L-homocysteine + H2O <=> S-Ribosyl-L-homocysteine + Adenine (R00194, EC 3.2.2.9). Catalysed by adenosylhomocysteine nucleosidase: mtnN (QU670_14555).
(4) S-Ribosyl-L-homocysteine <=> L-Homocysteine. S-Ribosyl-L-homocysteine <=> (S)-4,5-Dihydroxypentane-2,3-dione + L-Homocysteine (R01291, EC 4.4.1.21). Catalysed by S-ribosylhomocysteine lyase: QU670_14530.
(5) L-Homocysteine <=> L-Cystathionine. Reaction R10305. No gene is listed for this step.
(6) L-Cystathionine <=> L-Cysteine. Reaction R01001. No gene is listed for this step.

Glycogen degradation, glycogen => glucose-6P (module M00855, partly present):
(1) Starch <=> D-Glucose 1-phosphate. Starch + Orthophosphate <=> Amylose + D-Glucose 1-phosphate (R02111, EC 2.4.1.1). Catalysed by glycogen phosphorylase: QU670_10165; 4-alpha-glucanotransferase: malQ (QU670_04700).
(2) D-Glucose 1-phosphate <=> D-Glucose 6-phosphate (R08639, EC 5.4.2.2). Catalysed by phosphoglucomutase: pgm.

Further reactions:
  3-Oxopropanoate <=> 3-Hydroxypropanoate. 3-Hydroxypropanoate + NADP+ <=> 3-Oxopropanoate + NADPH + H+ (R09289, EC 1.1.1.-). Catalysed by 3-hydroxypropanoate dehydrogenase: QU670_01075.
  Propanoyl-CoA <=> (S)-Methylmalonyl-CoA. ATP + Propanoyl-CoA + HCO3- <=> ADP + Orthophosphate + (S)-Methylmalonyl-CoA (R01859, EC 6.4.1.3). Catalysed by propionyl-CoA carboxylase beta subunit: QU670_08655; acetyl-CoA/propionyl-CoA/long-chain acyl-CoA carboxylase, biotin carboxylase, biotin carboxyl carrier protein: QU670_08660.
  Pyruvate <=> Phosphoenolpyruvate. ATP + Pyruvate + Orthophosphate <=> AMP + Phosphoenolpyruvate + Diphosphate (R00206, EC 2.7.9.1). Catalysed by pyruvate, orthophosphate dikinase: ppdK (QU670_02570).
  2-Oxoglutarate <=> L-Glutamate. L-Glutamate + NADP+ + H2O <=> 2-Oxoglutarate + Ammonia + NADPH + H+ (R00248, EC 1.4.1.4). Catalysed by glutamate dehydrogenase (NADP+): gdhA (QU670_02015).
  D-Erythrose 4-phosphate + Glycerone phosphate <=> Sedoheptulose 1,7-bisphosphate. Sedoheptulose 1,7-bisphosphate <=> Glycerone phosphate + D-Erythrose 4-phosphate (R01829, EC 4.1.2.13). Catalysed by fructose-bisphosphate aldolase, class I: QU670_00575; fructose-bisphosphate aldolase, class II: fbaA, QU670_12780.
  5'-Methylthioadenosine <=> 5-Methylthio-D-ribose. 5'-Methylthioadenosine + H2O <=> Adenine + 5-Methylthio-D-ribose (R01401, EC 3.2.2.9). Catalysed by adenosylhomocysteine nucleosidase: mtnN.
  5'-Methylthioadenosine <=> S-Methyl-5-thio-D-ribose 1-phosphate. 5'-Methylthioadenosine + Orthophosphate <=> Adenine + S-Methyl-5-thio-D-ribose 1-phosphate (R01402, EC 2.4.2.28). Catalysed by purine-nucleoside/S-methyl-5'-thioadenosine phosphorylase / adenosine deaminase: pgeF (QU670_05670).
  Dolichyl phosphate D-mannose + [Protein]-L-serine <=> (Man)1 (Ser/Thr)1. Dolichyl phosphate D-mannose + [Protein]-L-serine <=> Dolichyl phosphate + G13027 (R07620, EC 2.4.1.109). Catalysed by dolichyl-phosphate-mannose-protein mannosyltransferase: QU670_12485.
  5-Oxopentanoate <=> Glutarate. 5-Oxopentanoate + NAD+ + H2O <=> Glutarate + NADH + H+ (R02401, EC 1.2.1.20). Catalysed by succinate-semialdehyde dehydrogenase / glutarate-semialdehyde dehydrogenase: QU670_08185.
  L-2-Aminoadipate <=> 2-Oxoadipate. L-2-Aminoadipate + 2-Oxoglutarate <=> 2-Oxoadipate + L-Glutamate (R01939, EC 2.6.1.39). Catalysed by 2-aminoadipate transaminase: QU670_00075.
  D-Glycerate <=> 2-Phospho-D-glycerate. D-Glycerate + ATP <=> 2-Phospho-D-glycerate + ADP (R08572, EC 2.7.1.165). Catalysed by glycerate 2-kinase: QU670_07300.
  2-Phosphoglycolate <=> Glycolate. 2-Phosphoglycolate + H2O <=> Glycolate + Orthophosphate (R01334, EC 3.1.3.18). Catalysed by phosphoglycolate phosphatase: QU670_07485.
  Glyoxylate + L-Glutamate <=> 2-Oxoglutarate + Glycine. Glycine + 2-Oxoglutarate <=> Glyoxylate + L-Glutamate (R00372, EC 2.6.1.-). Catalysed by 2-aminoadipate transaminase: QU670_00075.
  Glyoxylate <=> Glycine. L-Alanine + Glyoxylate <=> Pyruvate + Glycine (R00369, EC 2.6.1.-). Catalysed by 2-aminoadipate transaminase: QU670_00075.
  Malonyl-[acp] methyl ester <=> 3-Ketoglutaryl-[acp] methyl ester. Malonyl-[acp] methyl ester + Malonyl-[acyl-carrier protein] <=> 3-Ketoglutaryl-[acp] methyl ester + CO2 + Acyl-carrier protein (R10115, EC 2.3.1.179). Catalysed by 3-oxoacyl-[acyl-carrier-protein] synthase II: QU670_09380.
  3-Ketoglutaryl-[acp] methyl ester <=> 3-Hydroxyglutaryl-[acp] methyl ester. 3-Ketoglutaryl-[acp] methyl ester + NADPH + H+ <=> 3-Hydroxyglutaryl-[acp] methyl ester + NADP+ (R10116, EC 1.1.1.100). Catalysed by 3-oxoacyl-[acyl-carrier protein] reductase: QU670_07075, QU670_10300.
  Glutaryl-[acp] methyl ester <=> 3-Ketopimeloyl-[acp] methyl ester. Glutaryl-[acp] methyl ester + Malonyl-[acyl-carrier protein] <=> 3-Ketopimeloyl-[acp] methyl ester + CO2 + Acyl-carrier protein (R10119, EC 2.3.1.179). Catalysed by 3-oxoacyl-[acyl-carrier-protein] synthase II: QU670_09380.
  3-Ketopimeloyl-[acp] methyl ester <=> 3-Hydroxypimeloyl-[acp] methyl ester. 3-Ketopimeloyl-[acp] methyl ester + NADPH + H+ <=> 3-Hydroxypimeloyl-[acp] methyl ester + NADP+ (R10120, EC 1.1.1.100). Catalysed by 3-oxoacyl-[acyl-carrier protein] reductase: QU670_07075, QU670_10300.
  Guanosine <=> alpha-D-Ribose 1-phosphate. Guanosine + Orthophosphate <=> Guanine + alpha-D-Ribose 1-phosphate (R02147, EC 2.4.2.1). Catalysed by purine-nucleoside phosphorylase: QU670_13720; purine-nucleoside/S-methyl-5'-thioadenosine phosphorylase / adenosine deaminase: pgeF.
  D-Ribulose 1-phosphate <=> Glycerone phosphate. D-Ribulose 1-phosphate <=> Glycerone phosphate + Glycolaldehyde (R12696, EC 4.1.2.17). Catalysed by L-fuculose-phosphate aldolase: QU670_09940.
  6,7-Dimethyl-8-(D-ribityl)lumazine <=> Riboflavin. 2 6,7-Dimethyl-8-(D-ribityl)lumazine <=> Riboflavin + 5-Amino-6-(1-D-ribitylamino)uracil (R00066, EC 2.5.1.9). Catalysed by riboflavin synthase: QU670_09530.
  Riboflavin <=> FMN. ATP + Riboflavin <=> ADP + FMN (R00549, EC 2.7.1.26). Catalysed by riboflavin kinase / FMN adenylyltransferase: QU670_05490.
  FMN <=> FAD. ATP + FMN <=> Diphosphate + FAD (R00161, EC 2.7.7.2). Catalysed by riboflavin kinase / FMN adenylyltransferase: QU670_05490.
  4-Amino-5-hydroxymethyl-2-methylpyrimidine diphosphate + 2-(2-Carboxy-4-methylthiazol-5-yl)ethyl phosphate <=> Thiamin monophosphate. 4-Amino-5-hydroxymethyl-2-methylpyrimidine diphosphate + 2-(2-Carboxy-4-methylthiazol-5-yl)ethyl phosphate <=> Thiamin monophosphate + Diphosphate + CO2 (R10712, EC 2.5.1.3). Catalysed by thiamine-phosphate pyrophosphorylase: QU670_11750; hydroxymethylpyrimidine kinase / phosphomethylpyrimidine kinase / thiamine-phosphate diphosphorylase: QU670_11735.
  Thiamin monophosphate <=> Thiamin diphosphate. ATP + Thiamin monophosphate <=> ADP + Thiamin diphosphate (R00617, EC 2.7.4.16). Catalysed by thiamine-monophosphate kinase: QU670_06705.
  2-Methoxy-6-all-trans-polyprenyl-1,4-benzoquinol <=> 5-Methoxy-2-methyl-3-(all-trans-polyprenyl)benzene-1,4-diol. S-Adenosyl-L-methionine + 2-Methoxy-6-all-trans-polyprenyl-1,4-benzoquinol <=> S-Adenosyl-L-homocysteine + 5-Methoxy-2-methyl-3-(all-trans-polyprenyl)benzene-1,4-diol (R09737, EC 2.1.1.201). Catalysed by demethylmenaquinone methyltransferase / 2-methoxy-6-polyprenyl-1,4-benzoquinol methylase: QU670_11495.
  D-Xylulose <=> D-Xylulose 5-phosphate. ATP + D-Xylulose <=> ADP + D-Xylulose 5-phosphate (R01639, EC 2.7.1.17). Catalysed by xylulokinase: QU670_03185.
  Nicotinate D-ribonucleotide <=> Deamino-NAD+. ATP + Nicotinate D-ribonucleotide <=> Diphosphate + Deamino-NAD+ (R03005, EC 2.7.7.1, 2.7.7.18). Catalysed by nicotinate-nucleotide adenylyltransferase: nadD (QU670_06825); HTH-type transcriptional regulator, transcriptional repressor of NAD biosynthesis genes: QU670_07245, nadR (QU670_09425).
  Deamino-NAD+ <=> NAD+. ATP + Deamino-NAD+ + L-Glutamine + H2O <=> AMP + Diphosphate + NAD+ + L-Glutamate (R00257, EC 6.3.5.1). Catalysed by NAD+ synthase (glutamine-hydrolysing): QU670_01340.
  (Z)-But-2-ene-1,2,3-tricarboxylate <=> (2S,3R)-3-Hydroxybutane-1,2,3-tricarboxylate. (2S,3R)-3-Hydroxybutane-1,2,3-tricarboxylate <=> (Z)-But-2-ene-1,2,3-tricarboxylate + H2O (R04425, EC 4.2.1.99). Catalysed by aconitate hydratase A / 2-methylisocitrate dehydratase: acnA.
  L-Leucine <=> 4-Methyl-2-oxopentanoate. L-Leucine + 2-Oxoglutarate <=> 4-Methyl-2-oxopentanoate + L-Glutamate (R01090, EC 2.6.1.42). Catalysed by branched-chain amino acid aminotransferase: QU670_06105.
  Oxaloacetate <=> L-Aspartate. L-Aspartate + 2-Oxoglutarate <=> Oxaloacetate + L-Glutamate (R00355, EC 2.6.1.1). Catalysed by aspartate aminotransferase: QU670_03295.
  Anthraniloyl-CoA <=> 2-Methylquinolin-4-ol. Anthraniloyl-CoA + 2 Malonyl-CoA <=> 2-Methylquinolin-4-ol + 3 CO2 + 3 CoA (R12049, EC 2.3.1.-). Catalysed by acyl carrier protein: QU670_09375.
  Indoleglycerol phosphate <=> Indole. Indoleglycerol phosphate <=> Indole + D-Glyceraldehyde 3-phosphate (R02340, EC 4.2.1.20). Catalysed by tryptophan synthase alpha chain: trpA; tryptophan synthase beta chain: trpB.
  L-2-Amino-6-oxoheptanedioate <=> meso-2,6-Diaminoheptanedioate. meso-2,6-Diaminoheptanedioate + NADP+ + H2O <=> L-2-Amino-6-oxoheptanedioate + Ammonia + NADPH + H+ (R02755, EC 1.4.1.16). Catalysed by diaminopimelate dehydrogenase: QU670_12075.
  5,10-Methylenetetrahydrofolate <=> 5-Methyltetrahydrofolate. 5-Methyltetrahydrofolate + NAD+ <=> 5,10-Methylenetetrahydrofolate + NADH + H+ (R07168, EC 1.5.1.54). Catalysed by methylenetetrahydrofolate reductase (NADH): QU670_12825.
  2-Oxo-3-hydroxy-4-phosphobutanoate <=> O-Phospho-4-hydroxy-L-threonine. O-Phospho-4-hydroxy-L-threonine + 2-Oxoglutarate <=> 2-Oxo-3-hydroxy-4-phosphobutanoate + L-Glutamate (R05085, EC 2.6.1.52). Catalysed by phosphoserine aminotransferase: serC.
  Adenosine <=> Inosine. Adenosine + H2O <=> Inosine + Ammonia (R01560, EC 3.5.4.4). Catalysed by adenosine deaminase: QU670_03280; purine-nucleoside/S-methyl-5'-thioadenosine phosphorylase / adenosine deaminase: pgeF.
  Inosine <=> Hypoxanthine. Inosine + Orthophosphate <=> Hypoxanthine + alpha-D-Ribose 1-phosphate (R01863, EC 2.4.2.1). Catalysed by purine-nucleoside phosphorylase: QU670_13720; purine-nucleoside/S-methyl-5'-thioadenosine phosphorylase / adenosine deaminase: pgeF.
  Thiamin monophosphate <=> Thiamine. Thiamin monophosphate + H2O <=> Thiamine + Orthophosphate (R02135, EC 3.1.3.100). Catalysed by ribosome biogenesis GTPase / thiamine phosphate phosphatase: rsgA (QU670_10660).
  (S)-Allantoin <=> Allantoate. (S)-Allantoin + H2O <=> Allantoate (R02425, EC 3.5.2.5). Catalysed by allantoinase: allB (QU670_00210).
  L-Threonine <=> 2-Oxobutanoate. L-Threonine <=> 2-Oxobutanoate + Ammonia (R00996, EC 4.3.1.19). Catalysed by threonine dehydratase: QU670_02495, ilvA (QU670_12215).
  Ammonia <=> L-Glutamine. ATP + L-Glutamate + Ammonia <=> ADP + Orthophosphate + L-Glutamine (R00253, EC 6.3.1.2). Catalysed by glutamine synthetase: glnA (QU670_09195), QU670_09210.
